KBase model GCF_000328725.1: Vitamin B6 metabolism
Organism: Mycoplasmopsis cynos C142
3 reactions and 1 gene.
The model file names no subsystems; reactions are grouped by the subsystem or pathway that their identifiers have in BiGG, VMH, KEGG or MetaCyc, so a group may be only a fragment of its pathway.

1. D-erythrose 4-phosphate:NAD+ oxidoreductase, EC 1.2.1.72
   H2O + NAD + D-Erythrose4-phosphate -> NADH + 2 H+ + 4-Phosphoerythronate  (cytosol)
   Genes: gap [MCYN_RS02190]

2. pyridoxamine:2-oxoglutarate aminotransferase, EC 2.6.1.54
   2-Oxoglutarate + PM -> D-Glutamate + Pyridoxal  (cytosol)

3. Pyridoxal 5-phosphate synthase
   L-Glutamine + Glyceraldehyde3-phosphate + D-Ribulose5-phosphate -> 3 H2O + Phosphate + Pyridoxal phosphate + L-Glutamate + H+  (cytosol)